Oxidative Phosphorylation in an organism or community that the file does not name
Subsystem of BC05_53 (blhansen/GEM_method_review), a genome-scale metabolic model of an organism or community that the file does not name. It holds 4 reactions and 77 genes.
The model file names no subsystems; reactions are grouped by the subsystem or pathway that their identifiers have in BiGG, VMH, KEGG or MetaCyc, so a group may be only a fragment of its pathway.

1. inorganic diphosphatase (PPAm), EC 3.6.1.1
   H2O + diphosphate(3-) → H+ + 2 phosphate  (mitochondrion)
   Genes: HGNC:28883

2. ubiquinol-6 cytochrome c reductase, Complex III (CYOR_u10m)
   2 ferricytochrome c [mitochondrion] + 2 H+ [mitochondrion] + ubiquinol-10 [mitochondrion] → 2 ferrocytochrome c [mitochondrion] + 4 H+ [mitochondrial intermembrane space] + coenzyme Q10 [mitochondrion]
   Genes: HGNC:12582 and HGNC:12585 and HGNC:12586 and HGNC:12587 and HGNC:12590 and HGNC:2579 and HGNC:29594 and HGNC:30862 and HGNC:30863 and HGNC:7427

3. cytochrome c oxidase, mitochondrial Complex IV (CYOOm3)
   4 ferrocytochrome c [mitochondrion] + 8 H+ [mitochondrion] + dioxygen [mitochondrion] → 4 ferricytochrome c [mitochondrion] + 2 H2O [mitochondrion] + 4 H+ [mitochondrial intermembrane space]
   Genes: HGNC:16232 and HGNC:2265 and HGNC:2267 and HGNC:2269 and HGNC:2277 and HGNC:2279 and HGNC:2280 and HGNC:2285 and HGNC:2287 and HGNC:2288 and HGNC:2289 and HGNC:2291 and HGNC:2292 and HGNC:2294 and HGNC:24380 and HGNC:24381 and HGNC:24382 and HGNC:7419 and HGNC:7421 and HGNC:7422

4. NADH dehydrogenase, mitochondrial (NADH2_u10m)
   5 H+ [mitochondrion] + NADH(2-) [mitochondrion] + coenzyme Q10 [mitochondrion] → 4 H+ [mitochondrial intermembrane space] + NAD(1-) [mitochondrion] + ubiquinol-10 [mitochondrion]
   Genes: (HGNC:17194 and HGNC:20371 and HGNC:20372 and HGNC:23987 and HGNC:30242 and HGNC:7455 and HGNC:7456 and HGNC:7458 and HGNC:7459 and HGNC:7460 and HGNC:7461 and HGNC:7462 and HGNC:7683 and HGNC:7684 and HGNC:7685 and HGNC:7686 and HGNC:7687 and HGNC:7688 and HGNC:7690 and HGNC:7691 and HGNC:7692 and HGNC:7693 and HGNC:7694 and HGNC:7695 and HGNC:7696 and HGNC:7697 and HGNC:7698 and HGNC:7699 and HGNC:7700 and HGNC:7701 and HGNC:7702 and HGNC:7703 and HGNC:7704 and HGNC:7705 and HGNC:7706 and HGNC:7707 and HGNC:7708 and HGNC:7710 and HGNC:7711 and HGNC:7712 and HGNC:7713 and HGNC:7714 and HGNC:7715 and HGNC:7716 and HGNC:7717 and HGNC:7719) or (HGNC:17194 and HGNC:20371 and HGNC:23987 and HGNC:30242 and HGNC:7455 and HGNC:7456 and HGNC:7458 and HGNC:7459 and HGNC:7460 and HGNC:7461 and HGNC:7462 and HGNC:7683 and HGNC:7684 and HGNC:7685 and HGNC:7686 and HGNC:7687 and HGNC:7688 and HGNC:7690 and HGNC:7691 and HGNC:7692 and HGNC:7693 and HGNC:7694 and HGNC:7695 and HGNC:7696 and HGNC:7697 and HGNC:7698 and HGNC:7699 and HGNC:7700 and HGNC:7701 and HGNC:7702 and HGNC:7703 and HGNC:7704 and HGNC:7705 and HGNC:7706 and HGNC:7707 and HGNC:7708 and HGNC:7710 and HGNC:7711 and HGNC:7712 and HGNC:7713 and HGNC:7714 and HGNC:7715 and HGNC:7716 and HGNC:7717 and HGNC:7719)